One subsystem of Path2Models BMID000000142602, a genome-scale metabolic model of Pantoea ananatis PA13: 1 reaction and 1 gene.
The model assigns no subsystems; reactions are grouped by the KEGG pathway of their KEGG reaction, so a group may be only a fragment of its pathway. Arrows are two-way because the pipeline did not curate directions.

- Dimethylallyl diphosphate + polynucleotide <=> diphosphate(3-) + tRNA containing 6-isopentenyladenosine in the intracellular. delta2-isopentenyl-diphosphate:tRNA isopentenyltransferase (EC 2.5.1.75, 2.5.1.8), encoded by miaA.

Subsystem: Zeatin biosynthesis